AGORA2 Bacillus cereus HuB2 9: Fatty acid biosynthesis
Organism: Bacillus cereus HuB2 9
3 reactions and 2 genes.

1. 3-Hydroxy-OPC4-CoA :NAD+ Oxidoreductase (HOPC4OR)
   3-Hydroxy-OPC4-CoA + NAD+ <=> 3-Oxo-OPC4-CoA + H+ + NADH  (cytosol)
   Genes: WP_000486372.1 or IGI_RS02650

2. 3-Hydroxy-OPC6-CoA:NAD+ Oxidoreductase (HOPC6OR)
   3-Hydroxy-OPC6-CoA + NAD+ <=> 3-Oxo-OPC6-CoA + H+ + NADH  (cytosol)
   Genes: IGI_RS02650 or WP_000486372.1

3. 3-Hydroxy-OPC8-CoA:NAD+ Oxidoreductase (HOPC8OR)
   3-Hydroxy-OPC8-CoA + NAD+ <=> 3-Oxo-OPC8-CoA + H+ + NADH  (cytosol)
   Genes: WP_000486372.1 or IGI_RS02650